One subsystem of output_orthofinder_from_IAI1 (PaulineGHG/aucomana), a genome-scale metabolic model of an organism or community that the file does not name: 3 reactions and 3 genes.

reaction | equation | compartment | EC | gene rule | PMID
fructoselysine 3-epimerase | N6-(D-fructosyl)-L-lysine ⇌ N6-(D-psicosyl)-L-lysine | cytosol | - | EcHS_A3568 | -
fructoselysine 6-kinase | ATP + N6-(D-fructosyl)-L-lysine → ADP + N6-(6-phospho-D-fructosyl)-L-lysine + H+ | cytosol | - | EcHS_A3569 | -
fructoselysine-6-P-deglycase | N6-(6-phospho-D-fructosyl)-L-lysine + H2O → β-D-glucose 6-phosphate + L-lysine | cytosol | - | EcHS_A3567 | -

Subsystem: fructoselysine and psicoselysine degradation